One subsystem of AGORA2 Klebsiella pneumoniae subsp pneumoniae KPNIH11, a genome-scale metabolic model of Klebsiella pneumoniae subsp pneumoniae KPNIH11, version 2.01: 15 reactions and 24 genes.
Reactions are grouped by the subsystem they have in other AGORA2 strains.

1. 4-amino-5-hydroxymethyl-2-methylpyrimidine synthetase
   5-amino-1-(5-phospho-D-ribosyl)imidazole + H2O -> 4-Amino-5-hydroxymethyl-2-methylpyrimidine + glycolaldehyde + 0.5 O2 + phosphate  (cytoplasm)
   Genes: KPNIH11_RS04200

2. hydroxymethylpyrimidine kinase (ATP), EC 2.7.1.49
   4-Amino-5-hydroxymethyl-2-methylpyrimidine + ATP -> 4-Amino-2-methyl-5-phosphomethylpyrimidine + ADP + H+  (cytoplasm)
   Genes: KPNIH11_RS27295

3. phosphomethylpyrimidine kinase, EC 2.7.4.7
   4-Amino-2-methyl-5-phosphomethylpyrimidine + ATP -> 2-Methyl-4-amino-5-hydroxymethylpyrimidine diphosphate + ADP  (cytoplasm)
   Genes: 1094171.3.46_18.peg

4. thiamine-phosphate diphosphorylase, EC 2.5.1.3
   2-Methyl-4-amino-5-hydroxymethylpyrimidine diphosphate + 4-Methyl-5-(2-phosphoethyl)-thiazole + H+ -> Diphosphate + Thiamin monophosphate  (cytoplasm)
   Genes: KPNIH11_RS04195

5. Thiamin Phosphatase, EC 3.1.3.1, 3.1.3.100, 3.1.3.2
   H2O + Thiamin monophosphate -> phosphate + Thiamin  (cytoplasm)
   Genes: WP_002911505.1

6. thiamine kinase, EC 2.7.1.89
   ATP + Thiamin -> ADP + H+ + Thiamin monophosphate  (cytoplasm)
   Genes: KPNIH11_RS12460 or WP_004150819.1 or WP_004146797.1

7. thiamine-phosphate kinase, EC 2.7.4.16
   ATP + Thiamin monophosphate -> ADP + Thiamine diphosphate  (cytoplasm)
   Genes: KPNIH11_RS23495 or WP_002891357.1

8. Thiamine-phosphate diphosphorylase
   2-Methyl-4-amino-5-hydroxymethylpyrimidine diphosphate + 4-Methyl-5-[2-(phosphonooxy)ethyl]-1,3-thiazole-2-carboxylate + 2 H+ <-> CO2 + Diphosphate + Thiamin monophosphate  (cytoplasm)
   Genes: 1094171.3.4809_5.peg

9. thiaminase, EC 3.5.99.2
   H2O + Thiamin -> 4-Amino-5-hydroxymethyl-2-methylpyrimidine + 4-Methyl-5-(2-hydroxyethyl)-thiazole + H+  (cytoplasm)
   Genes: KPNIH11_RS25040 or WP_002894749.1 or WP_004151545.1

10. hydroxyethylthiazole kinase, EC 2.7.1.50
   4-Methyl-5-(2-hydroxyethyl)-thiazole + ATP -> 4-Methyl-5-(2-phosphoethyl)-thiazole + ADP + H+  (cytoplasm)
   Genes: WP_004151131.1 or KPNIH11_RS27290

11. 4-amino-2-methyl-5-phosphomethylpyrimidine synthetase
   5-amino-1-(5-phospho-D-ribosyl)imidazole + H2O + NAD+ -> 4-Amino-2-methyl-5-phosphomethylpyrimidine + 2 Formate + 3 H+ + NADH  (cytoplasm)

12. 4-amino-2-methyl-5-phosphomethylpyrimidine synthetase
   5-amino-1-(5-phospho-D-ribosyl)imidazole + S-Adenosyl-L-methionine -> 4-Amino-2-methyl-5-phosphomethylpyrimidine + carbon monoxide + 5-Deoxyadenosine + Formate + 2 H+ + L-methionine  (cytoplasm)
   Genes: 1094171.3.4808_16.peg

13. tRNA uracil 4-sulfurtransferase
   Adenylyl-[ThiS protein] + S-sulfanylcysteine-[IscS protein] + NADPH <-> AMP + HS-[IscS protein] + NADP+ + Thiocarboxy-[ThiS protein]  (cytoplasm)
   Genes: 1094171.3.813_15.peg

14. Thiazole synthase
   1-deoxy-D-xylulose 5-phosphate + Iminoglycine + Thiocarboxy-[ThiS protein] <-> 2-[(2R,5Z)-2-Carboxy-4-methylthiazol-5(2H)-ylidene]ethyl phosphate + 2 H2O + H+ + [ThiS protein]  (cytoplasm)
   Genes: 1094171.3.4812.peg

15. thiazole phosphate synthesis
   ATP + L-cysteine + 1-deoxy-D-xylulose 5-phosphate + L-tyrosine -> 4-Hydroxy-benzyl alcohol + 4-Methyl-5-(2-phosphoethyl)-thiazole + L-alanine + AMP + CO2 + H2O + H+ + Diphosphate  (cytoplasm)
   Genes: KPNIH11_RS04180 and unknown genes and KPNIH11_RS04190 and (WP_002884183.1 or KPNIH11_RS04185) and WP_002908867.1

Subsystem: Thiamine metabolism